Reactions with no subsystem in an organism or community that the file does not name
Subsystem of bin51.fa_assembly.RAST.mdl (vicru93/Community-scale-metabolic-modelling-in-AD), a genome-scale metabolic model of an organism or community that the file does not name. It holds 54 reactions and 163 genes.

1. FACOAL160(ISO), EC 6.2.1.3
   ATP + CoA + fa6 => PPi + AMP + fa6coa  (cytosol)
   Genes: bin51.fa_assembly.RAST.CDS.3690_mRNA and bin51.fa_assembly.RAST.CDS.457_mRNA and bin51.fa_assembly.RAST.CDS.457 and bin51.fa_assembly.RAST.CDS.82_mRNA and bin51.fa_assembly.RAST.CDS.82 and bin51.fa_assembly.RAST.CDS.3690
   MetaNetX MNXR134818

2. Methyltransferase, EC 2.1.1.-
   S-Adenosyl-L-methionine + Tetrahydropteroyltri-L-glutamate => S-Adenosyl-homocysteine + H+ + 5-Methyltetrahydropteroyltri-L-glutamate  (cytosol)
   Genes: bin51.fa_assembly.RAST.CDS.1543 and bin51.fa_assembly.RAST.CDS.3588 and bin51.fa_assembly.RAST.CDS.1543_mRNA and bin51.fa_assembly.RAST.CDS.1544 and bin51.fa_assembly.RAST.CDS.1544_mRNA and bin51.fa_assembly.RAST.CDS.3588_mRNA
   MetaNetX MNXR136766

3. Gly-Phe aminopeptidase, EC 3.4.11.2
   H2O + Gly-Phe <=> Glycine + L-Phenylalanine  (cytosol)
   Genes: (bin51.fa_assembly.RAST.CDS.771_mRNA and bin51.fa_assembly.RAST.CDS.771) or (bin51.fa_assembly.RAST.CDS.1703_mRNA and bin51.fa_assembly.RAST.CDS.1703) or (bin51.fa_assembly.RAST.CDS.1201 and bin51.fa_assembly.RAST.CDS.1201_mRNA)
   MetaNetX MNXR100357

4. aminopeptidase, EC 3.4.13.18
   H2O + L-alanylglycine <=> Glycine + L-Alanine  (cytosol)
   Genes: (bin51.fa_assembly.RAST.CDS.771_mRNA and bin51.fa_assembly.RAST.CDS.771) or (bin51.fa_assembly.RAST.CDS.1703_mRNA and bin51.fa_assembly.RAST.CDS.1703) or (bin51.fa_assembly.RAST.CDS.1201 and bin51.fa_assembly.RAST.CDS.1201_mRNA)
   Rhea 36468; MetaNetX MNXR123346

5. Gly-Try aminopeptidase, EC 3.4.11.2
   H2O + Gly-Tyr <=> Glycine + L-Tyrosine  (cytosol)
   Genes: (bin51.fa_assembly.RAST.CDS.771_mRNA and bin51.fa_assembly.RAST.CDS.771) or (bin51.fa_assembly.RAST.CDS.1703_mRNA and bin51.fa_assembly.RAST.CDS.1703) or (bin51.fa_assembly.RAST.CDS.1201 and bin51.fa_assembly.RAST.CDS.1201_mRNA)
   MetaNetX MNXR129847

6. aminopeptidase, EC 3.4.13.18
   H2O + Gly-Gln <=> Glycine + L-Glutamine  (cytosol)
   Genes: (bin51.fa_assembly.RAST.CDS.771_mRNA and bin51.fa_assembly.RAST.CDS.771) or (bin51.fa_assembly.RAST.CDS.1703_mRNA and bin51.fa_assembly.RAST.CDS.1703) or (bin51.fa_assembly.RAST.CDS.1201 and bin51.fa_assembly.RAST.CDS.1201_mRNA)
   Rhea 37316; MetaNetX MNXR123351

7. Gly-Cys aminopeptidase, EC 3.4.11.2
   H2O + Gly-Cys <=> Glycine + L-Cysteine  (cytosol)
   Genes: (bin51.fa_assembly.RAST.CDS.771_mRNA and bin51.fa_assembly.RAST.CDS.771) or (bin51.fa_assembly.RAST.CDS.1703_mRNA and bin51.fa_assembly.RAST.CDS.1703) or (bin51.fa_assembly.RAST.CDS.1201 and bin51.fa_assembly.RAST.CDS.1201_mRNA)
   MetaNetX MNXR137157

8. Protein synthesis (B. subtilis)
   0.760143 L-Alanine + 27.7021 H2O + 35.617 ATP + 0.437749 L-Arginine + 0.356744 L-Asparagine + 0.356744 L-Aspartate + 0.135503 L-Cysteine + 0.38947 L-Glutamine + 0.38947 L-Glutamate + 0.9066 Glycine + 0.140237 L-Histidine + 0.429905 L-Isoleucine + 0.666697 L-Leucine + 0.507799 L-Lysine + 0.227461 L-Methionine + 0.274117 L-Phenylalanine + 0.327128 L-Proline + 0.319284 L-Serine + 0.375405 L-Threonine + 0.0841142 L-Tryptophan + 0.204066 L-Tyrosine + 0.626262 L-Valine => Protein + 35.617 ADP + 35.617 Phosphate + 35.617 H+  (cytosol)
   Genes: bin51.fa_assembly.RAST.CDS.531 and bin51.fa_assembly.RAST.CDS.3629 and bin51.fa_assembly.RAST.CDS.1156_mRNA and bin51.fa_assembly.RAST.CDS.3730_mRNA and bin51.fa_assembly.RAST.CDS.506 and bin51.fa_assembly.RAST.CDS.2077_mRNA and bin51.fa_assembly.RAST.CDS.3629_mRNA and bin51.fa_assembly.RAST.CDS.689_mRNA and bin51.fa_assembly.RAST.CDS.4117 and bin51.fa_assembly.RAST.CDS.584_mRNA and bin51.fa_assembly.RAST.CDS.3922 and bin51.fa_assembly.RAST.CDS.3729_mRNA and bin51.fa_assembly.RAST.CDS.2660 and bin51.fa_assembly.RAST.CDS.740 and bin51.fa_assembly.RAST.CDS.3729 and bin51.fa_assembly.RAST.CDS.2259_mRNA and bin51.fa_assembly.RAST.CDS.2077 and bin51.fa_assembly.RAST.CDS.2078 and bin51.fa_assembly.RAST.CDS.3484 and bin51.fa_assembly.RAST.CDS.2202 and bin51.fa_assembly.RAST.CDS.2202_mRNA and bin51.fa_assembly.RAST.CDS.3235 and bin51.fa_assembly.RAST.CDS.1503_mRNA and bin51.fa_assembly.RAST.CDS.14 and bin51.fa_assembly.RAST.CDS.2087_mRNA and bin51.fa_assembly.RAST.CDS.3905_mRNA and bin51.fa_assembly.RAST.CDS.3880 and bin51.fa_assembly.RAST.CDS.3235_mRNA and bin51.fa_assembly.RAST.CDS.3905 and bin51.fa_assembly.RAST.CDS.267_mRNA and bin51.fa_assembly.RAST.CDS.3881_mRNA and bin51.fa_assembly.RAST.CDS.1156 and bin51.fa_assembly.RAST.CDS.1527 and bin51.fa_assembly.RAST.CDS.3881 and bin51.fa_assembly.RAST.CDS.1058 and bin51.fa_assembly.RAST.CDS.3730 and bin51.fa_assembly.RAST.CDS.2086_mRNA and bin51.fa_assembly.RAST.CDS.506_mRNA and bin51.fa_assembly.RAST.CDS.689 and bin51.fa_assembly.RAST.CDS.3609_mRNA and bin51.fa_assembly.RAST.CDS.3506_mRNA and bin51.fa_assembly.RAST.CDS.741_mRNA and bin51.fa_assembly.RAST.CDS.3923 and bin51.fa_assembly.RAST.CDS.741 and bin51.fa_assembly.RAST.CDS.526 and bin51.fa_assembly.RAST.CDS.4233 and bin51.fa_assembly.RAST.CDS.526_mRNA and bin51.fa_assembly.RAST.CDS.2906_mRNA and bin51.fa_assembly.RAST.CDS.3506 and bin51.fa_assembly.RAST.CDS.267 and bin51.fa_assembly.RAST.CDS.584 and bin51.fa_assembly.RAST.CDS.3880_mRNA and bin51.fa_assembly.RAST.CDS.1303 and bin51.fa_assembly.RAST.CDS.3609 and bin51.fa_assembly.RAST.CDS.2906 and bin51.fa_assembly.RAST.CDS.2086 and bin51.fa_assembly.RAST.CDS.3484_mRNA and bin51.fa_assembly.RAST.CDS.1503 and bin51.fa_assembly.RAST.CDS.14_mRNA and bin51.fa_assembly.RAST.CDS.4099 and bin51.fa_assembly.RAST.CDS.2087 and bin51.fa_assembly.RAST.CDS.2078_mRNA and bin51.fa_assembly.RAST.CDS.2660_mRNA and bin51.fa_assembly.RAST.CDS.3924 and bin51.fa_assembly.RAST.CDS.2259 and bin51.fa_assembly.RAST.CDS.740_mRNA and bin51.fa_assembly.RAST.CDS.1058_mRNA and bin51.fa_assembly.RAST.CDS.1303_mRNA and bin51.fa_assembly.RAST.CDS.1527_mRNA
   MetaNetX MNXR134852

9. GramNegativeBiomass
   0.0332 DNA + 0.6256 Protein + 0.2202 mRNA + 0.00548423 CoM + 0.00548423 5-O-({[(2S)-1-{[(1S)-1-carboxylato-4-{[(1S)-1-carboxylato-4-{[(1S)-1,3-dicarboxylatopropyl]amino}-4-oxobutyl]amino}-4-oxobutyl]amino}-1-oxopropan-2-yl]oxy}phosphinato)-1-deoxy-1-(8-hydroxy-2,4-dioxo-2H-pyrimido[4,5-b]quinolin-3-id-10(4H)-yl)-D-ribitol + 0.00548423 Calomide + 0.00548423 HTP + 0.00548423 Tetrahydrofolate + 0.00548423 Acetyl-CoA + 0.00548423 CoA + 0.00548423 NAD + 0.00548423 NADH + 0.00548423 NADP + 0.00548423 NADPH + 0.00548423 Succinyl-CoA + 0.00548423 methanofuran b + 0.00548423 Putrescine + 0.00548423 Spermidine + 0.00548423 ACP + 0.0106068 2,3-bis-O-geranylgeranyl-sn-glycero-1-phosphoethanolamine + 0.0106068 (2S)-2,3-bis{[(3R,7R,11R)-3,7,11,15-tetramethylhexadecyl]oxy}propyl (1S,2R,3S,4S,5R,6R)-2,3,4,6-tetrahydroxy-5-(phosphonatooxy)cyclohexyl phosphate + 0.0106068 2,3-O-diphytanyl-sn-glycero-1-phospho-myo-inositol + 0.0106068 2,3-O-phytanyl-sn-glycero-1-phosphoethanolamine + 0.0106068 (2S,8S,12E,16E,20E)-2-azaniumyl-13,17,21,25-tetramethyl-5-oxido-8-{[(2E,6E,10E)-3,7,11,15-tetramethylhexadeca-2,6,10,14-tetraen-1-yl]oxy}-4,6,10-trioxa-5-phosphahexacosa-12,16,20,24-tetraen-1-oate 5-oxide + 0.0106068 (2S,8S,13R,17R,21R)-2-azaniumyl-13,17,21,25-tetramethyl-5-oxido-8-{[(3R,7R,11R)-3,7,11,15-tetramethylhexadecyl]oxy}-4,6,10-trioxa-5-phosphahexacosan-1-oate 5-oxide + 0.00432681 UDP-glucose + 0.00432681 UDP-galactose + 0.00432681 UDP-N-acetyl-D-galactosamine + 0.00432681 UDPglucuronate + 40 ATP + 40 H2O => 0.00548423 Dimethylbenzimidazole + 0.00548423 Cobinamide + 39.9945 ADP + 0.00548423 apo-ACP + 39.9945 Phosphate + 40 H+ + Biomass  (cytosol)

10. Gly-Leu aminopeptidase, EC 3.4.11.2
   H2O + Gly-Leu <=> Glycine + L-Leucine  (cytosol)
   Genes: (bin51.fa_assembly.RAST.CDS.771_mRNA and bin51.fa_assembly.RAST.CDS.771) or (bin51.fa_assembly.RAST.CDS.1703_mRNA and bin51.fa_assembly.RAST.CDS.1703) or (bin51.fa_assembly.RAST.CDS.1201 and bin51.fa_assembly.RAST.CDS.1201_mRNA)
   MetaNetX MNXR100349

11. aminopeptidase, EC 3.4.13.18
   H2O + Gly-Met <=> Glycine + L-Methionine  (cytosol)
   Genes: (bin51.fa_assembly.RAST.CDS.771_mRNA and bin51.fa_assembly.RAST.CDS.771) or (bin51.fa_assembly.RAST.CDS.1703_mRNA and bin51.fa_assembly.RAST.CDS.1703) or (bin51.fa_assembly.RAST.CDS.1201 and bin51.fa_assembly.RAST.CDS.1201_mRNA)
   Rhea 37324; MetaNetX MNXR123343

12. methionyl aminopeptidase
   H2O + gly-asn-L <=> Glycine + L-Asparagine  (cytosol)
   Genes: (bin51.fa_assembly.RAST.CDS.771_mRNA and bin51.fa_assembly.RAST.CDS.771) or (bin51.fa_assembly.RAST.CDS.1703_mRNA and bin51.fa_assembly.RAST.CDS.1703) or (bin51.fa_assembly.RAST.CDS.1201 and bin51.fa_assembly.RAST.CDS.1201_mRNA)
   MetaNetX MNXR137145

13. methionyl aminopeptidase
   H2O + H+ + met-L-ala-L <=> L-Alanine + L-Methionine  (cytosol)
   Genes: (bin51.fa_assembly.RAST.CDS.771_mRNA and bin51.fa_assembly.RAST.CDS.771) or (bin51.fa_assembly.RAST.CDS.1703_mRNA and bin51.fa_assembly.RAST.CDS.1703) or (bin51.fa_assembly.RAST.CDS.1201 and bin51.fa_assembly.RAST.CDS.1201_mRNA)
   MetaNetX MNXR137141

14. methionyl aminopeptidase
   H2O + ala-L-Thr-L <=> L-Alanine + L-Threonine  (cytosol)
   Genes: (bin51.fa_assembly.RAST.CDS.771_mRNA and bin51.fa_assembly.RAST.CDS.771) or (bin51.fa_assembly.RAST.CDS.1703_mRNA and bin51.fa_assembly.RAST.CDS.1703) or (bin51.fa_assembly.RAST.CDS.1201 and bin51.fa_assembly.RAST.CDS.1201_mRNA)
   MetaNetX MNXR137144

15. aminopeptidase, EC 3.4.13.18
   H2O + Ala-Gln <=> L-Alanine + L-Glutamine  (cytosol)
   Genes: (bin51.fa_assembly.RAST.CDS.1703_mRNA and bin51.fa_assembly.RAST.CDS.1703) or (bin51.fa_assembly.RAST.CDS.1201 and bin51.fa_assembly.RAST.CDS.1201_mRNA)
   Rhea 37276; MetaNetX MNXR123345

16. methionyl aminopeptidase
   H2O + ala-L-glu-L <=> L-Glutamate + L-Alanine  (cytosol)
   Genes: (bin51.fa_assembly.RAST.CDS.771_mRNA and bin51.fa_assembly.RAST.CDS.771) or (bin51.fa_assembly.RAST.CDS.1703_mRNA and bin51.fa_assembly.RAST.CDS.1703) or (bin51.fa_assembly.RAST.CDS.1201 and bin51.fa_assembly.RAST.CDS.1201_mRNA)
   MetaNetX MNXR137143

17. aminopeptidase, EC 3.4.13.18
   H2O + ala-L-asp-L <=> L-Alanine + L-Aspartate  (cytosol)
   Genes: (bin51.fa_assembly.RAST.CDS.771_mRNA and bin51.fa_assembly.RAST.CDS.771) or (bin51.fa_assembly.RAST.CDS.1703_mRNA and bin51.fa_assembly.RAST.CDS.1703) or (bin51.fa_assembly.RAST.CDS.1201 and bin51.fa_assembly.RAST.CDS.1201_mRNA)
   Rhea 37268; MetaNetX MNXR123344

18. aminopeptidase, EC 3.4.13.18
   H2O + Ala-His <=> L-Alanine + L-Histidine  (cytosol)
   Genes: (bin51.fa_assembly.RAST.CDS.771_mRNA and bin51.fa_assembly.RAST.CDS.771) or (bin51.fa_assembly.RAST.CDS.1703_mRNA and bin51.fa_assembly.RAST.CDS.1703) or (bin51.fa_assembly.RAST.CDS.1201 and bin51.fa_assembly.RAST.CDS.1201_mRNA)
   Rhea 37284; MetaNetX MNXR142490, MNXR123347

19. UTP:pyruvate 2-O-phosphotransferase, EC 2.7.1.40
   Pyruvate + UTP => UDP + Phosphoenolpyruvate + H+  (cytosol)
   Genes: bin51.fa_assembly.RAST.CDS.4220_mRNA and bin51.fa_assembly.RAST.CDS.4220
   Rhea 56951; KEGG R00659; MetaNetX MNXR103372

20. methionyl aminopeptidase
   H2O + gly-pro-L => Glycine + L-Proline  (cytosol)
   Genes: (bin51.fa_assembly.RAST.CDS.771_mRNA and bin51.fa_assembly.RAST.CDS.771) or (bin51.fa_assembly.RAST.CDS.1703_mRNA and bin51.fa_assembly.RAST.CDS.1703) or (bin51.fa_assembly.RAST.CDS.1201 and bin51.fa_assembly.RAST.CDS.1201_mRNA)
   MetaNetX MNXR137142

21. (S)-2-methylbutanoyl-CoA:oxygen 2,3-oxidoreductase, EC 1.3.99.2
   O2 + 2 2-Methylbutyryl-CoA => 2 H2O + 2 Tiglyl-CoA  (cytosol)
   Genes: bin51.fa_assembly.RAST.CDS.4080
   MetaNetX MNXR95309

22. FACOAL150(anteiso), EC 6.2.1.3
   ATP + CoA + fa4 => PPi + AMP + fa4coa  (cytosol)
   Genes: bin51.fa_assembly.RAST.CDS.3690_mRNA and bin51.fa_assembly.RAST.CDS.457_mRNA and bin51.fa_assembly.RAST.CDS.457 and bin51.fa_assembly.RAST.CDS.82_mRNA and bin51.fa_assembly.RAST.CDS.82 and bin51.fa_assembly.RAST.CDS.3690
   MetaNetX MNXR134816

23. isohexadecanoyl-phosphatidylserine decarboxylase, EC 4.1.1.65
   2 H+ + Diisohexadecanoylphosphatidylserine => CO2 + Diisohexadecanoylphosphatidylethanolamine  (cytosol)
   Genes: bin51.fa_assembly.RAST.CDS.2977
   MetaNetX MNXR136233

24. aminopeptidase, EC 3.4.13.18
   H2O + Ala-Leu => L-Alanine + L-Leucine  (cytosol)
   Genes: (bin51.fa_assembly.RAST.CDS.771_mRNA and bin51.fa_assembly.RAST.CDS.771) or (bin51.fa_assembly.RAST.CDS.1703_mRNA and bin51.fa_assembly.RAST.CDS.1703) or (bin51.fa_assembly.RAST.CDS.1201 and bin51.fa_assembly.RAST.CDS.1201_mRNA)
   Rhea 37292; MetaNetX MNXR123348

25. CTP:pyruvate 2-O-phosphotransferase, EC 2.7.1.40
   Pyruvate + CTP => Phosphoenolpyruvate + H+ + CDP  (cytosol)
   Genes: bin51.fa_assembly.RAST.CDS.4220_mRNA and bin51.fa_assembly.RAST.CDS.4220
   Rhea 56955; KEGG R00572; MetaNetX MNXR103373

26. FACOAL170(anteiso), EC 6.2.1.3
   ATP + CoA + fa12 => PPi + AMP + fa12coa  (cytosol)
   Genes: bin51.fa_assembly.RAST.CDS.3690_mRNA and bin51.fa_assembly.RAST.CDS.457_mRNA and bin51.fa_assembly.RAST.CDS.457 and bin51.fa_assembly.RAST.CDS.82_mRNA and bin51.fa_assembly.RAST.CDS.82 and bin51.fa_assembly.RAST.CDS.3690
   MetaNetX MNXR134819

27. anteisopentadecanoyl-phosphatidylserine decarboxylase, EC 4.1.1.65
   2 H+ + Dianteisopentadecanoylphosphatidylserine => CO2 + Dianteisopentadecanoylphosphatidylethanolamine  (cytosol)
   Genes: bin51.fa_assembly.RAST.CDS.2977
   MetaNetX MNXR136232

28. NADH:hydrogen-peroxide oxidoreductase, EC 1.11.1.1
   NADH + H2O2 + H+ => 2 H2O + NAD  (cytosol)
   Genes: bin51.fa_assembly.RAST.CDS.266 and bin51.fa_assembly.RAST.CDS.266_mRNA
   Rhea 18512; KEGG R00090; MetaNetX MNXR101879

29. isopentadecanoyl-phosphatidylserine decarboxylase, EC 4.1.1.65
   2 H+ + Diisopentadecanoylphosphatidylserine => CO2 + Diisopentadecanoylphosphatidylethanolamine  (cytosol)
   Genes: bin51.fa_assembly.RAST.CDS.2977
   MetaNetX MNXR136231

30. DNA synthesis
   0.516638 dATP + 0.516638 dCTP + 0.516638 dGTP + 0.516638 TTP => DNA + 2.06655 PPi  (cytosol)
   Genes: bin51.fa_assembly.RAST.CDS.567_mRNA and bin51.fa_assembly.RAST.CDS.2966_mRNA and bin51.fa_assembly.RAST.CDS.3643 and bin51.fa_assembly.RAST.CDS.4062_mRNA and bin51.fa_assembly.RAST.CDS.566_mRNA and bin51.fa_assembly.RAST.CDS.4061_mRNA and bin51.fa_assembly.RAST.CDS.565_mRNA and bin51.fa_assembly.RAST.CDS.567 and bin51.fa_assembly.RAST.CDS.3749_mRNA and bin51.fa_assembly.RAST.CDS.566 and bin51.fa_assembly.RAST.CDS.3982_mRNA and bin51.fa_assembly.RAST.CDS.3749 and bin51.fa_assembly.RAST.CDS.60 and bin51.fa_assembly.RAST.CDS.3078_mRNA and bin51.fa_assembly.RAST.CDS.3643_mRNA and bin51.fa_assembly.RAST.CDS.1650 and bin51.fa_assembly.RAST.CDS.4062 and bin51.fa_assembly.RAST.CDS.1650_mRNA and bin51.fa_assembly.RAST.CDS.2966 and bin51.fa_assembly.RAST.CDS.565 and bin51.fa_assembly.RAST.CDS.60_mRNA and bin51.fa_assembly.RAST.CDS.4061 and bin51.fa_assembly.RAST.CDS.3078 and bin51.fa_assembly.RAST.CDS.3982
   MetaNetX MNXR142134

31. isotetradecanoyl-phosphatidylserine decarboxylase, EC 4.1.1.65
   2 H+ + Diisotetradecanoylphosphatidylserine => CO2 + Diisotetradecanoylphosphatidylethanolamine  (cytosol)
   Genes: bin51.fa_assembly.RAST.CDS.2977
   MetaNetX MNXR136230

32. FACOAL140(ISO), EC 6.2.1.3
   ATP + CoA + fa1 => PPi + AMP + fa1coa  (cytosol)
   Genes: bin51.fa_assembly.RAST.CDS.3690_mRNA and bin51.fa_assembly.RAST.CDS.457_mRNA and bin51.fa_assembly.RAST.CDS.457 and bin51.fa_assembly.RAST.CDS.82_mRNA and bin51.fa_assembly.RAST.CDS.82 and bin51.fa_assembly.RAST.CDS.3690
   MetaNetX MNXR134815

33. peptide-methionine:thioredoxin-disulfide S-oxidoreductase, EC 1.8.4.12
   H2O + trdox + Peptide-L-methionine <=> trdrd + Peptide-L-methionine (R)-S-oxide  (cytosol)
   Genes: bin51.fa_assembly.RAST.CDS.3439 and bin51.fa_assembly.RAST.CDS.4274_mRNA and bin51.fa_assembly.RAST.CDS.4274
   KEGG R07607; MetaNetX MNXR111211

34. FACOAL170(ISO), EC 6.2.1.3
   ATP + CoA + fa11 => PPi + AMP + fa11coa  (cytosol)
   Genes: bin51.fa_assembly.RAST.CDS.3690_mRNA and bin51.fa_assembly.RAST.CDS.457_mRNA and bin51.fa_assembly.RAST.CDS.457 and bin51.fa_assembly.RAST.CDS.82_mRNA and bin51.fa_assembly.RAST.CDS.82 and bin51.fa_assembly.RAST.CDS.3690
   MetaNetX MNXR134820

35. anteisoheptadecanoyl-phosphatidylserine decarboxylase, EC 4.1.1.65
   2 H+ + Dianteisoheptadecanoylphosphatidylserine => CO2 + Dianteisoheptadecanoylphosphatidylethanolamine  (cytosol)
   Genes: bin51.fa_assembly.RAST.CDS.2977
   MetaNetX MNXR136229

36. FACOAL150(ISO), EC 6.2.1.3
   ATP + CoA + fa3 => PPi + AMP + fa3coa  (cytosol)
   Genes: bin51.fa_assembly.RAST.CDS.3690_mRNA and bin51.fa_assembly.RAST.CDS.457_mRNA and bin51.fa_assembly.RAST.CDS.457 and bin51.fa_assembly.RAST.CDS.82_mRNA and bin51.fa_assembly.RAST.CDS.82 and bin51.fa_assembly.RAST.CDS.3690
   MetaNetX MNXR134817

37. Formylmethanofuran:(NAD) oxidoreductase, EC 1.2.99.5
   H2O + NAD + Formylmethanofuran => NADH + CO2 + Methanofuran  (cytosol)
   Genes: (bin51.fa_assembly.RAST.CDS.84 and bin51.fa_assembly.RAST.CDS.913 and bin51.fa_assembly.RAST.CDS.913_mRNA and bin51.fa_assembly.RAST.CDS.85_mRNA and bin51.fa_assembly.RAST.CDS.85 and bin51.fa_assembly.RAST.CDS.912 and bin51.fa_assembly.RAST.CDS.912_mRNA and bin51.fa_assembly.RAST.CDS.911 and bin51.fa_assembly.RAST.CDS.2610 and bin51.fa_assembly.RAST.CDS.911_mRNA and bin51.fa_assembly.RAST.CDS.84_mRNA and bin51.fa_assembly.RAST.CDS.2610_mRNA) or (bin51.fa_assembly.RAST.CDS.1886 and bin51.fa_assembly.RAST.CDS.1886_mRNA) or (bin51.fa_assembly.RAST.CDS.910_mRNA and bin51.fa_assembly.RAST.CDS.910) or (bin51.fa_assembly.RAST.CDS.1885 and bin51.fa_assembly.RAST.CDS.2609_mRNA and bin51.fa_assembly.RAST.CDS.2609 and bin51.fa_assembly.RAST.CDS.1885_mRNA) or (bin51.fa_assembly.RAST.CDS.1887 and bin51.fa_assembly.RAST.CDS.1887_mRNA)
   MetaNetX MNXR142448

38. 1,4-alpha-glucan-branching enzyme
   Phosphate + Glycogen <=> Glucose-1-phosphate + glycogen(n-1)  (cytosol)
   Genes: bin51.fa_assembly.RAST.CDS.2614 and bin51.fa_assembly.RAST.CDS.2457 and bin51.fa_assembly.RAST.CDS.2457_mRNA and bin51.fa_assembly.RAST.CDS.2614_mRNA
   MetaNetX MNXR135018

39. mRNA synthesis
   0.400316 CTP + 0.645033 GTP + 0.432248 UTP + 0.524271 ATP => mRNA + 2.00187 PPi  (cytosol)
   Genes: bin51.fa_assembly.RAST.CDS.3365_mRNA and bin51.fa_assembly.RAST.CDS.3365
   MetaNetX MNXR134851

40. isoheptadecanoyl-phosphatidylserine decarboxylase, EC 4.1.1.65
   2 H+ + Diisoheptadecanoylphosphatidylserine => CO2 + Diisoheptadecanoylphosphatidylethanolamine  (cytosol)
   Genes: bin51.fa_assembly.RAST.CDS.2977
   MetaNetX MNXR136228

41. 2-Methylpropanoyl-CoA:oxygen 2,3-oxidoreductase, EC 1.3.99.2
   O2 + 2 Isobutyryl-CoA => 2 H2O + 2 Methacrylyl-CoA  (cytosol)
   Genes: bin51.fa_assembly.RAST.CDS.4080
   MetaNetX MNXR95362

42. trans,trans,cis-geranylgeranyl-diphosphate:isopentenyl-diphosphategeranylgeranylcistransferase, EC 2.5.1.-, 2.5.1.31
   Isopentenyldiphosphate + trans,trans,cis-Geranylgeranyl diphosphate => PPi + H+ + ditrans,dicis-Pentaprenyl diphosphate  (cytosol)
   Genes: bin51.fa_assembly.RAST.CDS.4071 and bin51.fa_assembly.RAST.CDS.4071_mRNA and bin51.fa_assembly.RAST.CDS.1380_mRNA and bin51.fa_assembly.RAST.CDS.1380
   KEGG R08748; MetaNetX MNXR112247

43. ditrans,dicis-pentaprenyl-diphosphate:isopentenyl-diphosphatepentaprenylcistransferase, EC 2.5.1.-, 2.5.1.31
   Isopentenyldiphosphate + ditrans,dicis-Pentaprenyl diphosphate => PPi + H+ + ditrans,tricis-Hexaprenyl diphosphate  (cytosol)
   Genes: bin51.fa_assembly.RAST.CDS.4071 and bin51.fa_assembly.RAST.CDS.4071_mRNA and bin51.fa_assembly.RAST.CDS.1380_mRNA and bin51.fa_assembly.RAST.CDS.1380
   KEGG R08749; MetaNetX MNXR112248

44. ditrans,tricis-hexaprenyl-diphosphate:isopentenyl-diphosphatehexaprenylcistransferase, EC 2.5.1.-, 2.5.1.31
   Isopentenyldiphosphate + ditrans,tricis-Hexaprenyl diphosphate => PPi + H+ + ditrans,tetracis-Heptaprenyl diphosphate  (cytosol)
   Genes: bin51.fa_assembly.RAST.CDS.4071 and bin51.fa_assembly.RAST.CDS.4071_mRNA and bin51.fa_assembly.RAST.CDS.1380_mRNA and bin51.fa_assembly.RAST.CDS.1380
   KEGG R08750; MetaNetX MNXR112249

45. ditrans,tetracis-heptaprenyl-diphosphate:isopentenyl-diphosphateheptaprenylcistransferase, EC 2.5.1.-, 2.5.1.31
   Isopentenyldiphosphate + ditrans,tetracis-Heptaprenyl diphosphate => PPi + H+ + ditrans,pentacis-Octaprenyl diphosphate  (cytosol)
   Genes: bin51.fa_assembly.RAST.CDS.4071 and bin51.fa_assembly.RAST.CDS.4071_mRNA and bin51.fa_assembly.RAST.CDS.1380_mRNA and bin51.fa_assembly.RAST.CDS.1380
   KEGG R08751; MetaNetX MNXR112250

46. ditrans,pentacis-octaprenyl-diphosphate:isopentenyl-diphosphateoctaprenylcistransferase, EC 2.5.1.-, 2.5.1.31
   Isopentenyldiphosphate + ditrans,pentacis-Octaprenyl diphosphate => PPi + H+ + ditrans,hexacis-Nonaprenyl diphosphate  (cytosol)
   Genes: bin51.fa_assembly.RAST.CDS.4071 and bin51.fa_assembly.RAST.CDS.4071_mRNA and bin51.fa_assembly.RAST.CDS.1380_mRNA and bin51.fa_assembly.RAST.CDS.1380
   KEGG R08752; MetaNetX MNXR112251

47. ditrans,hexacis-nonaprenyl-diphosphate:isopentenyl-diphosphatenonaprenylcistransferase, EC 2.5.1.-, 2.5.1.31
   Isopentenyldiphosphate + ditrans,hexacis-Nonaprenyl diphosphate => PPi + H+ + all trans Decaprenyl diphosphate  (cytosol)
   Genes: bin51.fa_assembly.RAST.CDS.4071 and bin51.fa_assembly.RAST.CDS.4071_mRNA and bin51.fa_assembly.RAST.CDS.1380_mRNA and bin51.fa_assembly.RAST.CDS.1380
   KEGG R08753; MetaNetX MNXR112252, MNXR139637

48. di-trans,poly-cis-decaprenyl-diphosphate:isopentenyl-diphosphate undecaprenylcistransferase, EC 2.5.1.-, 2.5.1.31
   Isopentenyldiphosphate + all trans Decaprenyl diphosphate => PPi + H+ + Bactoprenyl diphosphate  (cytosol)
   Genes: bin51.fa_assembly.RAST.CDS.4071 and bin51.fa_assembly.RAST.CDS.4071_mRNA and bin51.fa_assembly.RAST.CDS.1380_mRNA and bin51.fa_assembly.RAST.CDS.1380
   Rhea 18252; KEGG R07269; MetaNetX MNXR110952, MNXR139515

49. rxn04132
   H2O + 5-Hydroxyisourate => CO2 + H+ + (R)-Allantoin  (cytosol)
   KEGG R06063; MetaNetX MNXR110012

50. rxn04133
   H2O + 5-Hydroxyisourate => CO2 + H+ + Allantoin  (cytosol)
   KEGG R06064; MetaNetX MNXR134600, MNXR110013

51. RXN-13329
   NH3 + Glyoxalate => H2O + Iminoglycine  (cytosol)
   Rhea 33350, 33348; KEGG R10245; MetaNetX MNXR113603

52. 3-(indol-3-yl)pyruvate:ferredoxin oxidoreductase (decarboxylating,CoA-indole-acetylating), EC 1.2.7.8
   CoA + Indolepyruvate + Oxidizedferredoxin <=> CO2 + S-2-(Indol-3-yl)acetyl-CoA + Reducedferredoxin  (cytosol)
   Genes: bin51.fa_assembly.RAST.CDS.2316_mRNA and bin51.fa_assembly.RAST.CDS.2316 and bin51.fa_assembly.RAST.CDS.4174 and bin51.fa_assembly.RAST.CDS.3947_mRNA and bin51.fa_assembly.RAST.CDS.3947 and bin51.fa_assembly.RAST.CDS.1117_mRNA and bin51.fa_assembly.RAST.CDS.4174_mRNA and bin51.fa_assembly.RAST.CDS.1117
   KEGG R07161; MetaNetX MNXR110860

53. hydrogen:ferredoxin oxidoreductase, EC 1.12.99.-, 1.12.7.2
   2 H+ + 2 Reducedferredoxin <=> 2 Oxidizedferredoxin + H2  (cytosol)
   Genes: bin51.fa_assembly.RAST.CDS.335
   KEGG R00019; MetaNetX MNXR100757

54. coenzyme F420:ferredoxin oxidoreductase, EC 1.5.7.2
   Reduced coenzyme F420 + 2 Oxidizedferredoxin => 3 H+ + Coenzyme F420 + 2 Reducedferredoxin  (cytosol)
   Genes: bin51.fa_assembly.RAST.CDS.3025_mRNA and bin51.fa_assembly.RAST.CDS.3025
   KEGG R10603; MetaNetX MNXR113930

Genes: bin51.fa_assembly.RAST.CDS.3690_mRNA, bin51.fa_assembly.RAST.CDS.457_mRNA, bin51.fa_assembly.RAST.CDS.457, bin51.fa_assembly.RAST.CDS.82_mRNA, bin51.fa_assembly.RAST.CDS.82, bin51.fa_assembly.RAST.CDS.3690, bin51.fa_assembly.RAST.CDS.1543, bin51.fa_assembly.RAST.CDS.3588, bin51.fa_assembly.RAST.CDS.1543_mRNA, bin51.fa_assembly.RAST.CDS.1544, bin51.fa_assembly.RAST.CDS.1544_mRNA, bin51.fa_assembly.RAST.CDS.3588_mRNA, bin51.fa_assembly.RAST.CDS.771_mRNA, bin51.fa_assembly.RAST.CDS.771, bin51.fa_assembly.RAST.CDS.1703_mRNA, bin51.fa_assembly.RAST.CDS.1703, bin51.fa_assembly.RAST.CDS.1201, bin51.fa_assembly.RAST.CDS.1201_mRNA, bin51.fa_assembly.RAST.CDS.4220_mRNA, bin51.fa_assembly.RAST.CDS.4220, bin51.fa_assembly.RAST.CDS.4080, bin51.fa_assembly.RAST.CDS.4071, bin51.fa_assembly.RAST.CDS.4071_mRNA, bin51.fa_assembly.RAST.CDS.1380_mRNA, bin51.fa_assembly.RAST.CDS.1380, bin51.fa_assembly.RAST.CDS.2977, bin51.fa_assembly.RAST.CDS.531, bin51.fa_assembly.RAST.CDS.3629, bin51.fa_assembly.RAST.CDS.1156_mRNA, bin51.fa_assembly.RAST.CDS.3730_mRNA, bin51.fa_assembly.RAST.CDS.506, bin51.fa_assembly.RAST.CDS.2077_mRNA, bin51.fa_assembly.RAST.CDS.3629_mRNA, bin51.fa_assembly.RAST.CDS.689_mRNA, bin51.fa_assembly.RAST.CDS.4117, bin51.fa_assembly.RAST.CDS.584_mRNA, bin51.fa_assembly.RAST.CDS.3922, bin51.fa_assembly.RAST.CDS.3729_mRNA, bin51.fa_assembly.RAST.CDS.2660, bin51.fa_assembly.RAST.CDS.740, bin51.fa_assembly.RAST.CDS.3729, bin51.fa_assembly.RAST.CDS.2259_mRNA, bin51.fa_assembly.RAST.CDS.2077, bin51.fa_assembly.RAST.CDS.2078, bin51.fa_assembly.RAST.CDS.3484, bin51.fa_assembly.RAST.CDS.2202, bin51.fa_assembly.RAST.CDS.2202_mRNA, bin51.fa_assembly.RAST.CDS.3235, bin51.fa_assembly.RAST.CDS.1503_mRNA, bin51.fa_assembly.RAST.CDS.14, bin51.fa_assembly.RAST.CDS.2087_mRNA, bin51.fa_assembly.RAST.CDS.3905_mRNA, bin51.fa_assembly.RAST.CDS.3880, bin51.fa_assembly.RAST.CDS.3235_mRNA, bin51.fa_assembly.RAST.CDS.3905, bin51.fa_assembly.RAST.CDS.267_mRNA, bin51.fa_assembly.RAST.CDS.3881_mRNA, bin51.fa_assembly.RAST.CDS.1156, bin51.fa_assembly.RAST.CDS.1527, bin51.fa_assembly.RAST.CDS.3881, bin51.fa_assembly.RAST.CDS.1058, bin51.fa_assembly.RAST.CDS.3730, bin51.fa_assembly.RAST.CDS.2086_mRNA, bin51.fa_assembly.RAST.CDS.506_mRNA, bin51.fa_assembly.RAST.CDS.689, bin51.fa_assembly.RAST.CDS.3609_mRNA, bin51.fa_assembly.RAST.CDS.3506_mRNA, bin51.fa_assembly.RAST.CDS.741_mRNA, bin51.fa_assembly.RAST.CDS.3923, bin51.fa_assembly.RAST.CDS.741, bin51.fa_assembly.RAST.CDS.526, bin51.fa_assembly.RAST.CDS.4233, bin51.fa_assembly.RAST.CDS.526_mRNA, bin51.fa_assembly.RAST.CDS.2906_mRNA, bin51.fa_assembly.RAST.CDS.3506, bin51.fa_assembly.RAST.CDS.267, bin51.fa_assembly.RAST.CDS.584, bin51.fa_assembly.RAST.CDS.3880_mRNA, bin51.fa_assembly.RAST.CDS.1303, bin51.fa_assembly.RAST.CDS.3609, bin51.fa_assembly.RAST.CDS.2906, bin51.fa_assembly.RAST.CDS.2086, bin51.fa_assembly.RAST.CDS.3484_mRNA, bin51.fa_assembly.RAST.CDS.1503, bin51.fa_assembly.RAST.CDS.14_mRNA, bin51.fa_assembly.RAST.CDS.4099, bin51.fa_assembly.RAST.CDS.2087, bin51.fa_assembly.RAST.CDS.2078_mRNA, bin51.fa_assembly.RAST.CDS.2660_mRNA, bin51.fa_assembly.RAST.CDS.3924, bin51.fa_assembly.RAST.CDS.2259, bin51.fa_assembly.RAST.CDS.740_mRNA, bin51.fa_assembly.RAST.CDS.1058_mRNA, bin51.fa_assembly.RAST.CDS.1303_mRNA, bin51.fa_assembly.RAST.CDS.1527_mRNA, bin51.fa_assembly.RAST.CDS.266, bin51.fa_assembly.RAST.CDS.266_mRNA, bin51.fa_assembly.RAST.CDS.567_mRNA, bin51.fa_assembly.RAST.CDS.2966_mRNA, bin51.fa_assembly.RAST.CDS.3643, bin51.fa_assembly.RAST.CDS.4062_mRNA, bin51.fa_assembly.RAST.CDS.566_mRNA, bin51.fa_assembly.RAST.CDS.4061_mRNA, bin51.fa_assembly.RAST.CDS.565_mRNA, bin51.fa_assembly.RAST.CDS.567, bin51.fa_assembly.RAST.CDS.3749_mRNA, bin51.fa_assembly.RAST.CDS.566, bin51.fa_assembly.RAST.CDS.3982_mRNA, bin51.fa_assembly.RAST.CDS.3749, bin51.fa_assembly.RAST.CDS.60, bin51.fa_assembly.RAST.CDS.3078_mRNA, bin51.fa_assembly.RAST.CDS.3643_mRNA, bin51.fa_assembly.RAST.CDS.1650, bin51.fa_assembly.RAST.CDS.4062, bin51.fa_assembly.RAST.CDS.1650_mRNA, bin51.fa_assembly.RAST.CDS.2966, bin51.fa_assembly.RAST.CDS.565, bin51.fa_assembly.RAST.CDS.60_mRNA, bin51.fa_assembly.RAST.CDS.4061, bin51.fa_assembly.RAST.CDS.3078, bin51.fa_assembly.RAST.CDS.3982, bin51.fa_assembly.RAST.CDS.3439, bin51.fa_assembly.RAST.CDS.4274_mRNA, bin51.fa_assembly.RAST.CDS.4274, bin51.fa_assembly.RAST.CDS.2316_mRNA, bin51.fa_assembly.RAST.CDS.2316, bin51.fa_assembly.RAST.CDS.4174, bin51.fa_assembly.RAST.CDS.3947_mRNA, bin51.fa_assembly.RAST.CDS.3947, bin51.fa_assembly.RAST.CDS.1117_mRNA, bin51.fa_assembly.RAST.CDS.4174_mRNA, bin51.fa_assembly.RAST.CDS.1117, bin51.fa_assembly.RAST.CDS.84, bin51.fa_assembly.RAST.CDS.913, bin51.fa_assembly.RAST.CDS.913_mRNA, bin51.fa_assembly.RAST.CDS.85_mRNA, bin51.fa_assembly.RAST.CDS.85, bin51.fa_assembly.RAST.CDS.912, bin51.fa_assembly.RAST.CDS.912_mRNA, bin51.fa_assembly.RAST.CDS.911, bin51.fa_assembly.RAST.CDS.2610, bin51.fa_assembly.RAST.CDS.911_mRNA, bin51.fa_assembly.RAST.CDS.84_mRNA, bin51.fa_assembly.RAST.CDS.2610_mRNA, bin51.fa_assembly.RAST.CDS.1886, bin51.fa_assembly.RAST.CDS.1886_mRNA, bin51.fa_assembly.RAST.CDS.910_mRNA, bin51.fa_assembly.RAST.CDS.910, bin51.fa_assembly.RAST.CDS.1885, bin51.fa_assembly.RAST.CDS.2609_mRNA, bin51.fa_assembly.RAST.CDS.2609, bin51.fa_assembly.RAST.CDS.1885_mRNA, bin51.fa_assembly.RAST.CDS.1887, bin51.fa_assembly.RAST.CDS.1887_mRNA, bin51.fa_assembly.RAST.CDS.2614, bin51.fa_assembly.RAST.CDS.2457, bin51.fa_assembly.RAST.CDS.2457_mRNA, bin51.fa_assembly.RAST.CDS.2614_mRNA, bin51.fa_assembly.RAST.CDS.3365_mRNA, bin51.fa_assembly.RAST.CDS.3365, bin51.fa_assembly.RAST.CDS.335, bin51.fa_assembly.RAST.CDS.3025_mRNA, bin51.fa_assembly.RAST.CDS.3025